SRR9220790.asm1 (Gibbons-Lab/2021_microbiome_course_data): Lipids
Organism: an organism or community that the file does not name
9 reactions and 12 genes.
The model file names no subsystems; reactions are grouped by the subsystem or pathway that their identifiers have in BiGG, VMH, KEGG or MetaCyc, so a group may be only a fragment of its pathway.

- Acetyl-CoA + Decanoyl CoA <-> 3-Oxododecanoyl-CoA + Coenzyme A in the cytosol. Acetyl CoA C acyltransferase  decanoyl CoA (EC 2.3.1.16), encoded by k141_79_90.
- Acetyl-CoA + Dodecanoyl CoA n C120CoA <-> 3-Oxotetradecanoyl-CoA + Coenzyme A in the cytosol. Acetyl CoA C acyltransferase  dodecanoyl CoA, encoded by k141_79_90.
- Decanoyl CoA + Nicotinamide adenine dinucleotide <-> Trans-Dec-2-enoyl-CoA + H+ + Nicotinamide adenine dinucleotide - reduced in the cytosol. Acyl CoA dehydrogenase  decanoyl CoA (EC 1.3.99.3), encoded by k141_273_72.
- Dodecanoyl CoA n C120CoA + Nicotinamide adenine dinucleotide <-> H+ + Nicotinamide adenine dinucleotide - reduced + Trans Dodec 2 enoyl CoA in the cytosol. Acyl CoA dehydrogenase  dodecanoyl CoA, encoded by k141_273_72.
- (S)-3-Hydroxydodecanoyl-CoA <-> H2O + Trans Dodec 2 enoyl CoA in the cytosol. 3 hydroxyacyl CoA dehydratase  3 hydroxydodecanoyl CoA (EC 4.2.1.17, 4.2.1.74), encoded by k141_116_5 or k141_21_6.
- Nicotinamide adenine dinucleotide + Palmitoyl-CoA (n-C16:0CoA) <-> H+ + Trans-Hexadec-2-enoyl-CoA + Nicotinamide adenine dinucleotide - reduced in the cytosol. Acyl-CoA dehydrogenase (hexadecanoyl-CoA), encoded by k141_218_80 or k141_273_72.
- S 3 Hydroxybutyryl CoA <-> Crotonoyl-CoA + H2O in the cytosol. 3 hydroxyacyl CoA dehydratase  3 hydroxybutanoyl CoA (EC 4.2.1.150, 4.2.1.17, 4.2.1.55), encoded by k141_116_5 or k141_21_6.
- 3-Hydroxy-2-methylpropanoate + Nicotinamide adenine dinucleotide -> H+ + S Methylmalonate semialdehyde + Nicotinamide adenine dinucleotide - reduced in the cytosol. 3 hydroxyacyl CoA dehydrogenase, no gene assigned.
- Acetyl-CoA + 17 H+ + 6 Malonyl CoA + 12 Nicotinamide adenine dinucleotide phosphate - reduced -> 6 CO2 + 7 Coenzyme A + 5 H2O + 12 Nicotinamide adenine dinucleotide phosphate + Tetradecanoate (n-C14:0) in the cytosol. B-ketoacyl synthetase (n-C14:0) (EC 2.3.1.41), encoded by (k141_238_49 and k141_238_51 and k141_238_52 and k141_238_53 and k141_241_35) or (k141_238_49 and k141_238_51 and k141_238_52 and k141_238_53 and k141_247_79 and k141_30_45).